Cardiolipin Biosynthesis CL(a-13:0/18:2(9Z,11Z)/i-13:0/18:2(9Z,11Z)) (SMP0043447, PW044351)

Organism: Homo sapiens
Category: Disease

Steps:
1. NADH + Dihydroxyacetone phosphate + Hydrogen Ion => NAD + Glycerol 3-phosphate; catalyst: Glycerol-3-phosphate dehydrogenase [NAD(+)], cytoplasmic (GPD1)
2. Anteisotridecanoyl-CoA + Glycerol 3-phosphate => Coenzyme A + LPA(a-13:0/0:0); catalyst: Glycerol-3-phosphate acyltransferase 1, mitochondrial (GPAM)
3. LPA(a-13:0/0:0) + (9Z,11Z)-Octadecadienoyl-CoA => Coenzyme A + PA(a-13:0/18:2(9Z,11Z)); catalyst: 1-acyl-sn-glycerol-3-phosphate acyltransferase epsilon (AGPAT5)
4. Cytidine triphosphate + PA(a-13:0/18:2(9Z,11Z)) => CDP-DG(a-13:0/18:2(9Z,11Z)) + Pyrophosphate; catalyst: Phosphatidate cytidylyltransferase 2 (CDS2); EC 2.7.7.41
5. CDP-DG(a-13:0/18:2(9Z,11Z)) + Glycerol 3-phosphate => Cytidine monophosphate + PGP(a-13:0/18:2(9Z,11Z)); catalyst: CDP-diacylglycerol--glycerol-3-phosphate 3-phosphatidyltransferase, mitochondrial (PGS1); EC 2.7.8.5
6. Water + PGP(a-13:0/18:2(9Z,11Z)) => PG(a-13:0/18:2(9Z,11Z)) + Phosphate; catalyst: Phosphatidylglycerophosphatase and protein-tyrosine phosphatase 1 (PTPMT1)
7. PG(a-13:0/18:2(9Z,11Z)) + CDP-DG(i-13:0/18:2(9Z,11Z)) => Cytidine monophosphate + CL(a-13:0/18:2(9Z,11Z)/i-13:0/18:2(9Z,11Z)); catalyst: Cardiolipin synthase (CRLS1)

Linked pathways:
Glycolysis via Dihydroxyacetone phosphate

Proteins:
Phosphatidate cytidylyltransferase 2 (CDS2, O95674); Cardiolipin synthase (CRLS1, Q9UJA2); CDP-diacylglycerol--glycerol-3-phosphate 3-phosphatidyltransferase, mitochondrial (PGS1, Q32NB8); Glycerol-3-phosphate acyltransferase 1, mitochondrial (GPAM, Q9HCL2); Glycerol-3-phosphate dehydrogenase [NAD(+)], cytoplasmic (GPD1, P21695); Phosphatidylglycerophosphatase and protein-tyrosine phosphatase 1 (PTPMT1, Q8WUK0); 1-acyl-sn-glycerol-3-phosphate acyltransferase epsilon (AGPAT5, Q9NUQ2)

Metabolites:
(9Z,11Z)-Octadecadienoyl-CoA; Anteisotridecanoyl-CoA; CDP-DG(a-13:0/18:2(9Z,11Z)); CDP-DG(i-13:0/18:2(9Z,11Z)); CL(a-13:0/18:2(9Z,11Z)/i-13:0/18:2(9Z,11Z)); Coenzyme A; Cytidine monophosphate; Cytidine triphosphate; Dihydroxyacetone phosphate; Glycerol 3-phosphate; Hydrogen Ion; LPA(a-13:0/0:0); NAD; NADH; PA(a-13:0/18:2(9Z,11Z)); PG(a-13:0/18:2(9Z,11Z)); PGP(a-13:0/18:2(9Z,11Z)); Phosphate; Pyrophosphate; Water

Description:
Cardiolipin (CL) is an important component of the inner mitochondrial membrane where it constitutes about 20% of the total lipid composition. It is essential for the optimal function of numerous enzymes that are involved in mitochondrial energy metabolism. (Wikipedia) Cardiolipin biosynthesis occurs mainly in the mitochondria, but there also exists an alternative synthesis route for CDP-diacylglycerol that takes place in the endoplasmic reticulum. This second route may supplement this pathway. All membrane-localized enzymes are coloured dark green in the image. First, dihydroxyacetone phosphate (or glycerone phosphate) from glycolysis is used by the cytosolic enzyme glycerol-3-phosphate dehydrogenase [NAD(+)] to synthesize sn-glycerol 3-phosphate. Second, the mitochondrial outer membrane enzyme glycerol-3-phosphate acyltransferase esterifies an acyl-group to the sn-1 position of sn-glycerol 3-phosphate to form 1-acyl-sn-glycerol 3-phosphate (lysophosphatidic acid or LPA). Third, the enzyme 1-acyl-sn-glycerol-3-phosphate acyltransferase converts LPA into phosphatidic acid (PA or 1,2-diacyl-sn-glycerol 3-phosphate) by esterifying an acyl-group to the sn-2 position of the glycerol backbone. PA is then transferred to the inner mitochondrial membrane to continue cardiolipin synthesis. Fourth, magnesium-dependent phosphatidate cytidylyltransferase catalyzes the conversion of PA into CDP-diacylglycerol. Fifth, CDP-diacylglycerol--glycerol-3-phosphate 3-phosphatidyltransferase synthesizes phosphatidylglycerophosphate (PGP). Sixth, phosphatidylglycerophosphatase and protein-tyrosine phosphatase dephosphorylates PGP to form phosphatidylglycerol (PG). Last, cardiolipin synthase catalyzes the synthesis of cardiolipin by transferring a phosphatidyl group from a second CDP-diacylglycerol to PG. It requires a divalent metal cation cofactor. Newly synthesized cardiolipins undergo remodeling, a process carried out by the enzyme tafazzin. A mutated tafazzin gene disrupts this post-synthetic remodeling and causes Barth syndrome (BTHS), an X-linked human disease (PMID: 16973164). BTHS patients seem to lack acyl specificity and consequently, many potential cardiolipin species can exist (PMID: 16226238).

References:
PMID 16678169, PMID 21173190, PMID 22409430, PMID 18238778, PMID 16460752, PMID 24549054, PMID 7772607, PMID 14702039, PMID 17974005